One subsystem of AGORA2 Escherichia coli KTE16, a genome-scale metabolic model of Escherichia coli KTE16, version 2.01: 29 reactions and 61 genes.

- 2-(alpha-D-Mannosyl)-3-phosphoglycerate + H2O ⇌ H+ + 2(alpha-D-Mannosyl)-D-glycerate + phosphate in the cytosol. alpha-D-mannosyl-3-phosphoglycerate phosphohydrolase, encoded by WP_001313671.1.
- beta-D-Fructose 2-phosphate + H2O ⇌ D-Fructose + H+ + phosphate in the cytosol. D-Fructose 2-phosphate phosphatase, encoded by WP_001350296.1.
- ATP + D-Fructose → ADP + D-Fructose 6-phosphate + H+ in the cytosol. Hexokinase (D-Fructose:ATP) (EC 2.7.1.1, 2.7.1.4), no gene assigned.
- ADP + D-Fructose 6-phosphate ⇌ AMP + D-Fructose 1,6-bisphosphate + H+ in the cytosol. ADP:D-fructose-6-phosphate 1-phosphotransferase, encoded by WP_000350265.1 or WP_001361088.1 or WCY_RS00575 or WP_000196715.1 or WCY_RS05015.
- D-Mannitol 1-phosphate + NAD+ ⇌ D-Fructose 6-phosphate + H+ + NADH in the cytosol. mannitol-1-phosphate 5-dehydrogenase (EC 1.1.1.17), encoded by (WP_071525855.1 or WP_001350425.1 or WP_071526771.1 or WCY_RS01345) or (WCY_RS01345 or WP_071526771.1 or WP_001350425.1 or WP_071525855.1).
- D-Mannose 6-phosphate ⇌ D-Fructose 6-phosphate in the cytosol. Mannose-6-Phosphate Isomerase (EC 5.3.1.8), encoded by WP_001170643.1 or WCY_RS10115 or WCY_RS12895.
- NAD+ + D-Sorbitol 6-phosphate ⇌ D-Fructose 6-phosphate + H+ + NADH in the cytosol. sorbitol-6-phosphate dehydrogenase (EC 1.1.1.140), encoded by (WP_001195407.1 or WCY_RS23205 or WCY_RS06685) or (WCY_RS23205 or WP_001195407.1 or WCY_RS06685).
- ATP + D-Fructose → ADP + D-Fructose 1-phosphate + H+ in the cytosol. Ketohexokinase (EC 2.7.1.3), encoded by WCY_RS23470.
- D-Fructose 1-phosphate ⇌ Dihydroxyacetone phosphate + D-Glyceraldehyde in the cytosol. D-Fructose 1-Phosphate D-Glyceraldehyde-3-Phosphate-Lyase (EC 4.1.2.13), encoded by WCY_RS05565 or WP_000440772.1.
- L-Fuculose 1-phosphate ⇌ Dihydroxyacetone phosphate + (S)-lactaldehyde in the cytosol. L-fuculose 1-phosphate aldolase (EC 4.1.2.17), encoded by WCY_RS06210 or WCY_RS03955.
- L-Rhamnulose 1-phosphate ⇌ Dihydroxyacetone phosphate + (S)-lactaldehyde in the cytosol. Rhamnulose-1-phosphate aldolase (EC 4.1.2.19), encoded by WP_001179744.1 or WCY_RS23860.
- ATP + D-Glyceraldehyde → ADP + Glyceraldehyde 3-phosphate + H+ in the cytosol. Triokinase (EC 2.7.1.28), encoded by WP_000706582.1 or WP_001350199.1 or WCY_RS21765 or WCY_RS18145.
- D-glucose ⇌ D-Fructose in the cytosol. xylose isomerase (EC 5.3.1.5), encoded by (WCY_RS01490 or WP_001149592.1) or (WP_000789981.1 or WCY_RS23180).
- ATP + Erythritol ⇌ ADP + D-Erythritol 4-phosphate in the cytosol. ATP:erythritol 4-phosphotransferase, encoded by WCY_RS23745 or WP_000136804.1.
- beta-D-fructofuranose 2,6-bisphosphate(4-) + H2O → D-Fructose 6-phosphate + phosphate in the cytosol. Fructose-2, 6-Bisphosphate 2-Phosphatase (EC 3.1.3.46), encoded by WCY_RS23660 or WCY_RS23650 or WCY_RS23665 or WCY_RS18300.
- L-fucose ⇌ L-fuculose in the cytosol. L-fucose isomerase (EC 5.3.1.25), encoded by WP_001520113.1 or WCY_RS06200.
- ATP + L-fuculose → ADP + L-Fuculose 1-phosphate + H+ in the cytosol. L-fuculokinase (EC 2.7.1.51), encoded by (WCY_RS06195 or WP_001350149.1) or WP_001171700.1.
- ATP + L-fucose → ADP + L-Fucose 1-phosphate + H+ in the cytosol. Fucokinase (EC 2.7.1.52), encoded by WP_000091263.1 or WCY_RS09570.
- ATP + D-Mannose → ADP + H+ + D-Mannose 6-phosphate in the cytosol. Hexokinase (D-Mannose:ATP) (EC 2.7.1.1, 2.7.1.7), no gene assigned.
- D-Mannose 1-phosphate ⇌ D-Mannose 6-phosphate in the cytosol. Phosphomannomutase (EC 5.4.2.8), encoded by WCY_RS10120.
- GDP + H+ + D-Mannose 1-phosphate → GDP-alpha-D-mannose(2-) + phosphate in the cytosol. Mannose-1-Phosphate Guanylyltransferase (GDP) (EC 2.7.7.22), encoded by WCY_RS10115 or WCY_RS10115.
- GDP-alpha-D-mannose(2-) → GDP-4-dehydro-6-deoxy-alpha-D-mannose(2-) + H2O in the cytosol. GDP-D-Mannose Dehydratase (EC 4.2.1.47), encoded by WCY_RS10095 or WP_000048190.1.
- GDP-4-dehydro-6-deoxy-alpha-D-mannose(2-) + H+ + NADPH → GDP-L-fucose(2-) + NADP+ in the cytosol. GDP-L-Fucose Synthase (EC 1.1.1.271), encoded by WCY_RS10100.
- H2O + mannotriose (beta-1,4) ⇌ D-Galactose + Melibiose in the cytosol. Alpha-galactosidase (EC 3.2.1.22), encoded by WCY_RS22640.
- H2O + D-Mannitol 1-phosphate → D-Mannitol + phosphate in the cytosol. mannitol 1 phosphatase, encoded by WCY_RS15640.
- L-Rhamnose ⇌ L-Rhamnulose in the cytosol. L-rhamnose isomerase (EC 5.3.1.14), encoded by (WCY_RS23855 or WP_001350266.1) or (WCY_RS23855 or WP_001350266.1).
- ATP + L-Rhamnulose → ADP + H+ + L-Rhamnulose 1-phosphate in the cytosol. rhamnulokinase (EC 2.7.1.5), encoded by WCY_RS23850 or WP_000144110.1.
- H2O + NAD+ + Salicylaldehyde ⇌ 2 H+ + NADH + Salicylic acid, o-Hydroxybenzoic acid in the cytosol. salicylaldehyde:NAD+ oxidoreductase, encoded by WCY_RS02165 or WP_001289178.1 or WP_000799949.1.
- NADPH + L-Sorbose 1-phosphate ⇌ NADP+ + D-Sorbitol 6-phosphate in the cytosol. L-sorbose 1-phosphate reductase (EC 1.1.1.-), encoded by WCY_RS23230 or WP_000853185.1 or WP_000858555.1.

Genes: WP_000350265.1, WP_001361088.1, WCY_RS00575, WP_000196715.1, WCY_RS05015, WP_001313671.1, WP_001350296.1, WCY_RS23745, WP_000136804.1, WCY_RS05565, WP_000440772.1, WCY_RS23660, WCY_RS23650, WCY_RS23665, WCY_RS18300, WP_001520113.1, WCY_RS06200, WCY_RS06195, WP_001350149.1, WP_001171700.1, WCY_RS06210, WCY_RS03955, WP_000091263.1, WCY_RS09570, WCY_RS10100, WCY_RS10095, WP_000048190.1, WCY_RS23470, WP_071525855.1, WP_001350425.1, WP_071526771.1, WCY_RS01345, WCY_RS10115, WP_001170643.1, WCY_RS12895, WCY_RS22640, WCY_RS15640, WCY_RS10120, WCY_RS23855, WP_001350266.1, WCY_RS23850, WP_000144110.1, WP_001179744.1, WCY_RS23860, WP_001195407.1, WCY_RS23205, WCY_RS06685, WCY_RS02165, WP_001289178.1, WP_000799949.1, WCY_RS23230, WP_000853185.1, WP_000858555.1, WP_000706582.1, WP_001350199.1, WCY_RS21765, WCY_RS18145, WCY_RS01490, WP_001149592.1, WP_000789981.1, WCY_RS23180

Subsystem: Fructose and mannose metabolism